Homologous recombination - Francisella tularensis subsp. holarctica F92
KEGG pathway fts03440
Organism: Francisella tularensis subsp. holarctica F92 (Prokaryotes > Bacteria > other Gammaproteobacteria > Francisella)
The steps and any description are KEGG's general ones. This genome's genes are matched to them by orthology.
Only part of this genome's gene assignments is listed here.
Class: Genetic Information Processing > Replication and repair

## Genes
* F92_08510: polynucleotide phosphorylase\/polyadenylase [K00962; EC 2.7.7.8]
* ruvC (F92_05120): crossover junction endodeoxyribonuclease RuvC [K01159; EC 3.1.21.10]
* F92_05680: replicative DNA helicase [K02314; EC 5.6.2.3]
* F92_05810: DNA primase [K02316; EC 2.7.7.101]
* F92_09225: DNA polymerase I [K02335; EC 2.7.7.7]
* F92_02560: DNA polymerase III subunit alpha [K02337; EC 2.7.7.7]
* F92_00010: DNA polymerase III subunit beta [K02338; EC 2.7.7.7]
* F92_01165: DNA polymerase III subunit chi [K02339; EC 2.7.7.7]
* F92_10500: DNA polymerase III subunit delta [K02340; EC 2.7.7.7]
* F92_08875: DNA polymerase III subunit delta' [K02341; EC 2.7.7.7]
* F92_05545: DNA polymerase III subunit epsilon [K02342; EC 2.7.7.7]
* F92_10540: DNA polymerase III subunit gamma/tau [K02343; EC 2.7.7.7]
* F92_00075: single-strand DNA-binding protein [K03111]
* ruvA (F92_05130): holliday junction DNA helicase RuvA [K03550]
* ruvB (F92_05950): holliday junction DNA helicase RuvB [K03551; EC 5.6.2.4]
* recA (F92_00065): recombination protein RecA [K03553]
* F92_00070: regulatory protein [K03565]
* F92_03660: exodeoxyribonuclease V alpha subunit [K03581; EC 3.1.11.5]
* F92_03655: exodeoxyribonuclease V beta subunit [K03582; EC 3.1.11.5]
* F92_03640: exodeoxyribonuclease V gamma subunit [K03583; EC 3.1.11.5]
* F92_03955: DNA repair protein RecO (recombination protein O) [K03584]
* F92_07510: DNA replication and repair protein RecF [K03629]
* F92_02100: DNA repair protein RecN (Recombination protein N) [K03631]
* F92_02855: ATP-dependent DNA helicase RecG [K03655; EC 5.6.2.4]
* F92_09175: ATP-dependent DNA helicase UvrD/PcrA/SRS2 [K03657; EC 5.6.2.4]
* F92_10765: primosomal protein N' (replication factor Y) (superfamily II helicase) [K04066; EC 5.6.2.4]
* F92_07880: recombination protein RecR [K06187]
* F92_08775: single-stranded-DNA-specific exonuclease [K07462; EC 3.1.-.-]
